# Metabolic pathways - Candidatus Kinetoplastidibacterium galati (part 4 of 4)
KEGG pathway kga01100
Organism: Candidatus Kinetoplastidibacterium galati (Prokaryotes > Bacteria > Betaproteobacteria > Kinetoplastidibacterium)
Derived from the reference map by orthology, which does not show that the pathway is active here.

[Further reactions]
(3R)-3-Hydroxyoctadecanoyl-[acyl-carrier protein] <=> (2E)-Octadecenoyl-[acp]. (3R)-3-Hydroxyoctadecanoyl-[acyl-carrier protein] <=> (2E)-Octadecenoyl-[acp] + H2O (R07764, EC 2.3.1.-, 4.2.1.-). Catalysed by 3-hydroxyacyl-[acyl-carrier-protein] dehydratase: ST1E_0643.
(2E)-Octadecenoyl-[acp] <=> Octadecanoyl-[acyl-carrier protein]. (2E)-Octadecenoyl-[acp] + NADH + H+ <=> Octadecanoyl-[acyl-carrier protein] + NAD+ (R07765, EC 1.3.1.9). Catalysed by enoyl-[acyl-carrier protein] reductase I: ST1E_0023.
Octanoic acid <=> [Lipoyl-carrier protein E2]-N6-octanoyl-L-lysine. ATP + Octanoic acid + Lipoyl-carrier protein E2 <=> [Lipoyl-carrier protein E2]-N6-octanoyl-L-lysine + AMP + Diphosphate (R12429, EC 6.3.1.20). Catalysed by lipoate---protein ligase: ST1E_0662.
CoA <=> Acyl-carrier protein. CoA + Apo-[acyl-carrier protein] <=> Adenosine 3',5'-bisphosphate + Acyl-carrier protein (R01625, EC 2.7.8.7). Catalysed by holo-[acyl-carrier protein] synthase: ST1E_0450.
L-Glutamate <=> L-Glutamine. L-Glutamine + H2O <=> L-Glutamate + Ammonia (R00256, EC 6.3.5.5). Catalysed by carbamoyl-phosphate synthase large subunit: ST1E_0411; carbamoyl-phosphate synthase small subunit: ST1E_0409.
Acetate <=> Acetyl adenylate. ATP + Acetate <=> Diphosphate + Acetyl adenylate (R00316, EC 6.2.1.1). Catalysed by acetyl-CoA synthetase: ST1E_0800.
Acetyl adenylate <=> Acetyl-CoA. Acetyl adenylate + CoA <=> AMP + Acetyl-CoA (R00236, EC 6.2.1.1). Catalysed by acetyl-CoA synthetase: ST1E_0800.
Pyruvate <=> Acetyl-CoA. Pyruvate + CoA + NAD+ <=> Acetyl-CoA + CO2 + NADH + H+ (R00209, EC 1.2.1.104). Catalysed by pyruvate dehydrogenase E1 component: ST1E_0604; dihydrolipoyl dehydrogenase: ST1E_0785; pyruvate dehydrogenase E2 component (dihydrolipoyllysine-residue acetyltransferase): ST1E_0606.
Pyruvate <=> (S)-Lactate. (S)-Lactate + NAD+ <=> Pyruvate + NADH + H+ (R00703, EC 1.1.1.27). Catalysed by L-lactate dehydrogenase: ST1E_0102.
D-Alanine <=> D-Alanyl-D-alanine. ATP + 2 D-Alanine <=> ADP + Orthophosphate + D-Alanyl-D-alanine (R01150, EC 6.3.2.4). Catalysed by D-alanine-D-alanine ligase: ST1E_0978.
L-Cysteine + [Enzyme]-cysteine <=> [Enzyme]-S-sulfanylcysteine. [Enzyme]-cysteine + L-Cysteine <=> [Enzyme]-S-sulfanylcysteine + L-Alanine (R07460, EC 2.8.1.7). Catalysed by cysteine desulfurase: ST1E_0541.
2-Oxoglutarate <=> Succinyl-CoA. 2-Oxoglutarate + CoA + NAD+ <=> Succinyl-CoA + CO2 + NADH + H+ (R08549, EC 1.2.1.105). Catalysed by 2-oxoglutarate dehydrogenase E1 component: ST1E_0787; dihydrolipoyl dehydrogenase: ST1E_0785; 2-oxoglutarate dehydrogenase E2 component (dihydrolipoamide succinyltransferase): ST1E_0786.
Itaconate <=> Itaconyl-CoA. ATP + Itaconate + CoA <=> ADP + Orthophosphate + Itaconyl-CoA (R02404, EC 6.2.1.5). Catalysed by succinyl-CoA synthetase alpha subunit: ST1E_0492; succinyl-CoA synthetase beta subunit: ST1E_0490.
GTP <=> Guanosine 3'-diphosphate 5'-triphosphate. ATP + GTP <=> AMP + Guanosine 3'-diphosphate 5'-triphosphate (R00429, EC 2.7.6.5). Catalysed by GTP pyrophosphokinase: ST1E_0842; GTP diphosphokinase / guanosine-3',5'-bis(diphosphate) 3'-diphosphatase: ST1E_0575.
Guanosine 3',5'-bis(diphosphate) <=> GDP. Guanosine 3',5'-bis(diphosphate) + H2O <=> GDP + Diphosphate (R00336, EC 3.1.7.2). Catalysed by GTP diphosphokinase / guanosine-3',5'-bis(diphosphate) 3'-diphosphatase: ST1E_0575.
Xanthosine 5'-phosphate <=> Xanthosine. Xanthosine 5'-phosphate + H2O <=> Xanthosine + Orthophosphate (R02719, EC 3.1.3.5). Catalysed by 5'/3'-nucleotidase: ST1E_0560.
dGTP <=> dGMP. dGTP + H2O <=> dGMP + Diphosphate (R01855, EC 3.6.1.-). Catalysed by XTP/dITP diphosphohydrolase: ST1E_0675.
Deoxyguanosine <=> dGMP. dGMP + H2O <=> Deoxyguanosine + Orthophosphate (R01968, EC 3.1.3.5). Catalysed by 5'/3'-nucleotidase: ST1E_0560.
Dihydrofolate <=> Folate. Dihydrofolate + NAD+ <=> Folate + NADH + H+ (R02235, EC 1.5.1.3). Catalysed by dihydrofolate reductase: ST1E_0341.
Folate <=> Tetrahydrofolate. Tetrahydrofolate + 2 NAD+ <=> Folate + 2 NADH + 2 H+ (R00937, EC 1.5.1.3). Catalysed by dihydrofolate reductase: ST1E_0341.
Folinic acid <=> 5,10-Methenyltetrahydrofolate. ATP + Folinic acid + H+ <=> ADP + Orthophosphate + 5,10-Methenyltetrahydrofolate (R02301, EC 6.3.3.2). Catalysed by 5-formyltetrahydrofolate cyclo-ligase: ST1E_0125.
Tetrahydrofolate <=> 10-Formyltetrahydrofolate. L-Methionyl-tRNA + 10-Formyltetrahydrofolate <=> Tetrahydrofolate + N-Formylmethionyl-tRNA (R03940, EC 2.1.2.9). Catalysed by methionyl-tRNA formyltransferase: ST1E_0075.
Tetrahydrofolate <=> 5,10-Methenyltetrahydrofolate. 5'-Phosphoribosylglycinamide + 5,10-Methenyltetrahydrofolate + H2O <=> 5'-Phosphoribosyl-N-formylglycinamide + Tetrahydrofolate (R04326, EC 2.1.2.2). Catalysed by phosphoribosylglycinamide formyltransferase 1: ST1E_0519.
Folate <=> Tetrahydrofolate. Tetrahydrofolate + 2 NADP+ <=> Folate + 2 NADPH + 2 H+ (R00940, EC 1.5.1.3). Catalysed by dihydrofolate reductase: ST1E_0341.
Dihydrofolate <=> Folate. Dihydrofolate + NADP+ <=> Folate + NADPH + H+ (R02236, EC 1.5.1.3). Catalysed by dihydrofolate reductase: ST1E_0341.
P1,P4-Bis(5'-adenosyl)tetraphosphate <=> ADP. P1,P4-Bis(5'-adenosyl)tetraphosphate + H2O <=> 2 ADP (R00125, EC 3.6.1.41). Catalysed by bis(5'-nucleosyl)-tetraphosphatase (symmetrical): ST1E_0052.
AMP <=> Adenine. AMP + H2O <=> Adenine + D-Ribose 5-phosphate (R00182, EC 3.2.2.4). Catalysed by AMP nucleosidase: ST1E_0579.
dADP <=> dAMP. ATP + dAMP <=> ADP + dADP (R01547, EC 2.7.4.3). Catalysed by adenylate kinase: ST1E_0585.
dAMP <=> Deoxyadenosine. dAMP + H2O <=> Deoxyadenosine + Orthophosphate (R02088, EC 3.1.3.5). Catalysed by 5'/3'-nucleotidase: ST1E_0560.
Dimethylallyl diphosphate <=> tRNA containing 6-isopentenyladenosine. Dimethylallyl diphosphate + tRNA adenine <=> Diphosphate + tRNA containing 6-isopentenyladenosine (R01122, EC 2.5.1.75). Catalysed by tRNA dimethylallyltransferase: ST1E_0960.
D-Fructose 1-phosphate <=> Glycerone phosphate. D-Fructose 1-phosphate <=> Glycerone phosphate + D-Glyceraldehyde (R02568, EC 4.1.2.13). Catalysed by fructose-bisphosphate aldolase, class II: ST1E_0394.
CMP <=> Cytidine. CMP + H2O <=> Cytidine + Orthophosphate (R00511, EC 3.1.3.5). Catalysed by 5'/3'-nucleotidase: ST1E_0560.
CDP <=> CMP. ATP + CMP <=> ADP + CDP (R00512, EC 2.7.4.25). Catalysed by CMP/dCMP kinase: ST1E_0767.
dCTP <=> dUTP. dCTP + H2O <=> dUTP + Ammonia (R02325, EC 3.5.4.13). Catalysed by dCTP deaminase: ST1E_0339.
dUDP <=> dUMP. ATP + dUMP <=> ADP + dUDP (R02098, EC 2.7.4.9). Catalysed by dTMP kinase: ST1E_0657.
L-Serine <=> 5,10-Methylenetetrahydromethanopterin. L-Serine + 5,6,7,8-Tetrahydromethanopterin <=> 5,10-Methylenetetrahydromethanopterin + Glycine + H2O (R09099, EC 2.1.2.1). Catalysed by glycine hydroxymethyltransferase: ST1E_0029.
Uroporphyrinogen I <=> Coproporphyrinogen I. Uroporphyrinogen I <=> Coproporphyrinogen I + 4 CO2 (R04972, EC 4.1.1.37). Catalysed by uroporphyrinogen decarboxylase: ST1E_0299.
UMP <=> Uridine. UMP + H2O <=> Uridine + Orthophosphate (R00963, EC 3.1.3.5). Catalysed by 5'/3'-nucleotidase: ST1E_0560.
Thiamin diphosphate <=> Thiamin monophosphate. Thiamin diphosphate + H2O <=> Thiamin monophosphate + Orthophosphate (R00615, EC 3.6.1.-). Catalysed by ribosome biogenesis GTPase / thiamine phosphate phosphatase: ST1E_0758.
Thiamin diphosphate <=> Thiamin triphosphate. Thiamin diphosphate + ADP <=> Thiamin triphosphate + AMP (R11319, EC 2.7.4.3). Catalysed by adenylate kinase: ST1E_0585.
Inositol 1-phosphate <=> myo-Inositol. Inositol 1-phosphate + H2O <=> myo-Inositol + Orthophosphate (R01185, EC 3.1.3.25). Catalysed by myo-inositol-1(or 4)-monophosphatase: ST1E_0370.
2-Polyprenyl-6-methoxyphenol <=> 2-Polyprenyl-6-methoxy-1,4-benzoquinone. 2-Polyprenyl-6-methoxyphenol + Oxygen <=> 2-Polyprenyl-6-methoxy-1,4-benzoquinone + H2O (R08773, EC 1.14.13.-). Catalysed by 2-octaprenyl-6-methoxyphenol hydroxylase: ST1E_0931.
2-Polyprenyl-6-methoxy-1,4-benzoquinone <=> 2-Polyprenyl-3-methyl-6-methoxy-1,4-benzoquinone. 2-Polyprenyl-6-methoxy-1,4-benzoquinone + S-Adenosyl-L-methionine <=> 2-Polyprenyl-3-methyl-6-methoxy-1,4-benzoquinone + S-Adenosyl-L-homocysteine (R08774). Catalysed by demethylmenaquinone methyltransferase / 2-methoxy-6-polyprenyl-1,4-benzoquinol methylase: ST1E_0304.
2-Polyprenyl-3-methyl-6-methoxy-1,4-benzoquinone <=> 2-Polyprenyl-3-methyl-5-hydroxy-6-methoxy-1,4-benzoquinone. 2-Polyprenyl-3-methyl-6-methoxy-1,4-benzoquinone + Reduced acceptor + Oxygen <=> 2-Polyprenyl-3-methyl-5-hydroxy-6-methoxy-1,4-benzoquinone + Acceptor + H2O (R08775, EC 1.14.13.-). Catalysed by 3-demethoxyubiquinol 3-hydroxylase: ST1E_0343.
Links Ubiquinol and Ubiquinone. 2 Ubiquinol + Oxygen + 4 H+ <=> 2 Ubiquinone + 2 H2O + 4 H+ (R11325, EC 7.1.1.7). Catalysed by cytochrome bd ubiquinol oxidase subunit I: ST1E_0085; cytochrome bd ubiquinol oxidase subunit II: ST1E_0084.
meso-2,6-Diaminoheptanedioate <=> UDP-N-acetylmuramoyl-L-alanyl-gamma-D-glutamyl-meso-2,6-diaminopimelate. ATP + UDP-N-acetylmuramoyl-L-alanyl-D-glutamate + meso-2,6-Diaminoheptanedioate <=> ADP + Orthophosphate + UDP-N-acetylmuramoyl-L-alanyl-gamma-D-glutamyl-meso-2,6-diaminopimelate (R02788, EC 6.3.2.13). Catalysed by MurE/MurF fusion protein: ST1E_0984.
UDP-N-acetylmuramoyl-L-alanyl-gamma-D-glutamyl-meso-2,6-diaminopimelate <=> UDP-N-acetylmuramoyl-L-alanyl-D-glutamyl-6-carboxy-L-lysyl-D-alanyl-D-alanine. ATP + UDP-N-acetylmuramoyl-L-alanyl-gamma-D-glutamyl-meso-2,6-diaminopimelate + D-Alanyl-D-alanine <=> ADP + Orthophosphate + UDP-N-acetylmuramoyl-L-alanyl-D-glutamyl-6-carboxy-L-lysyl-D-alanyl-D-alanine (R04617, EC 6.3.2.10). Catalysed by MurE/MurF fusion protein: ST1E_0984.
UDP-N-acetylmuramoyl-L-alanyl-D-glutamyl-6-carboxy-L-lysyl-D-alanyl-D-alanine <=> Undecaprenyl-diphospho-N-acetylmuramoyl-L-alanyl-D-glutamyl-meso-2,6-diaminopimeloyl-D-alanyl-D-alanine. UDP-N-acetylmuramoyl-L-alanyl-D-glutamyl-6-carboxy-L-lysyl-D-alanyl-D-alanine + di-trans,poly-cis-Undecaprenyl phosphate <=> UMP + Undecaprenyl-diphospho-N-acetylmuramoyl-L-alanyl-D-glutamyl-meso-2,6-diaminopimeloyl-D-alanyl-D-alanine (R05630, EC 2.7.8.13). Catalysed by phospho-N-acetylmuramoyl-pentapeptide-transferase: ST1E_0983.
Undecaprenyl-diphospho-N-acetylmuramoyl-L-alanyl-D-glutamyl-meso-2,6-diaminopimeloyl-D-alanyl-D-alanine <=> Undecaprenyl-diphospho-N-acetylmuramoyl-(N-acetylglucosamine)-L-alanyl-D-glutamyl-meso-2,6-diaminopimeloyl-D-alanyl-D-alanine. Undecaprenyl-diphospho-N-acetylmuramoyl-L-alanyl-D-glutamyl-meso-2,6-diaminopimeloyl-D-alanyl-D-alanine + UDP-N-acetyl-alpha-D-glucosamine <=> Undecaprenyl-diphospho-N-acetylmuramoyl-(N-acetylglucosamine)-L-alanyl-D-glutamyl-meso-2,6-diaminopimeloyl-D-alanyl-D-alanine + UDP (R05032, EC 2.4.1.227). Catalysed by UDP-N-acetylglucosamine--N-acetylmuramyl-(pentapeptide) pyrophosphoryl-undecaprenol N-acetylglucosamine transferase: ST1E_0980.
Nicotinate D-ribonucleotide <=> Nicotinate. Nicotinate D-ribonucleotide + Diphosphate + ADP + Orthophosphate <=> Nicotinate + 5-Phospho-alpha-D-ribose 1-diphosphate + ATP + H2O + H+ (R01724, EC 6.3.4.21). Catalysed by nicotinate phosphoribosyltransferase: ST1E_0843.
Nicotinate D-ribonucleotide <=> Nicotinate D-ribonucleoside. Nicotinate D-ribonucleotide + H2O <=> Nicotinate D-ribonucleoside + Orthophosphate (R03346, EC 3.1.3.5). Catalysed by 5'/3'-nucleotidase: ST1E_0560.
NAD+ <=> NADP+. ATP + NAD+ <=> ADP + NADP+ (R00104, EC 2.7.1.23). Catalysed by NAD+ kinase: ST1E_0912.
dGDP <=> dGMP. ATP + dGMP <=> ADP + dGDP (R02090, EC 2.7.4.8). Catalysed by guanylate kinase: ST1E_0578.
dCDP <=> dCMP. ATP + dCMP <=> ADP + dCDP (R01665, EC 2.7.4.25). Catalysed by CMP/dCMP kinase: ST1E_0767.
Indole <=> L-Tryptophan. L-Serine + Indole <=> L-Tryptophan + H2O (R00674, EC 4.2.1.20). Catalysed by tryptophan synthase alpha chain: ST1E_0840; tryptophan synthase beta chain: ST1E_0841.
Pyridoxal phosphate <=> Pyridoxamine phosphate. Pyridoxamine phosphate + H2O + Oxygen <=> Pyridoxal phosphate + Ammonia + Hydrogen peroxide (R00277, EC 1.4.3.5). Catalysed by pyridoxamine 5'-phosphate oxidase: ST1E_0951.
Thymidine <=> dTMP. dTMP + H2O <=> Thymidine + Orthophosphate (R01569, EC 3.1.3.5). Catalysed by 5'/3'-nucleotidase: ST1E_0560.
Biotin <=> Biotinyl-5'-AMP. ATP + Biotin <=> Diphosphate + Biotinyl-5'-AMP (R01074, EC 6.3.4.15). Catalysed by BirA family transcriptional regulator, biotin operon repressor / biotin---[acetyl-CoA-carboxylase] ligase: ST1E_0140.
Biotinyl-5'-AMP <=> Holo-[carboxylase]. Biotinyl-5'-AMP + Apo-[carboxylase] <=> AMP + Holo-[carboxylase] (R05145, EC 6.3.4.15). Catalysed by BirA family transcriptional regulator, biotin operon repressor / biotin---[acetyl-CoA-carboxylase] ligase: ST1E_0140.
HCO3- <=> CO2. HCO3- + H+ <=> CO2 + H2O (R10092, EC 4.2.1.1). Catalysed by carbonic anhydrase: ST1E_0321.
Tetrahydrobiopterin <=> 7,8-Dihydrobiopterin. Tetrahydrobiopterin + NADP+ <=> 7,8-Dihydrobiopterin + NADPH + H+ (R11765, EC 1.5.1.3). Catalysed by dihydrofolate reductase: ST1E_0341.
Reduced FMN <=> Prenylated FMNH2. Dimethylallyl phosphate + Reduced FMN <=> Prenylated FMNH2 + Orthophosphate (R11225, EC 2.5.1.129). Catalysed by flavin prenyltransferase: ST1E_0320.
Propanoate <=> Propanoyl-CoA. ATP + Propanoate + CoA <=> AMP + Diphosphate + Propanoyl-CoA (R00925, EC 6.2.1.1). Catalysed by acetyl-CoA synthetase: ST1E_0800.
myo-Inositol 4-phosphate <=> myo-Inositol. myo-Inositol 4-phosphate + H2O <=> myo-Inositol + Orthophosphate (R01186, EC 3.1.3.25). Catalysed by myo-inositol-1(or 4)-monophosphatase: ST1E_0370.
sn-Glycerol 3-phosphate <=> Glycerone phosphate. sn-Glycerol 3-phosphate + NAD+ <=> Glycerone phosphate + NADH + H+ (R00842, EC 1.1.1.94). Catalysed by glycerol-3-phosphate dehydrogenase (NAD(P)+): ST1E_0070.
sn-Glycerol 3-phosphate <=> Glycerone phosphate. sn-Glycerol 3-phosphate + NADP+ <=> Glycerone phosphate + NADPH + H+ (R00844, EC 1.1.1.94). Catalysed by glycerol-3-phosphate dehydrogenase (NAD(P)+): ST1E_0070.
sn-Glycerol 3-phosphate <=> 1-Acyl-sn-glycerol 3-phosphate. Acyl phosphate + sn-Glycerol 3-phosphate <=> 1-Acyl-sn-glycerol 3-phosphate + Orthophosphate (R12241, EC 2.3.1.275). Catalysed by acyl phosphate:glycerol-3-phosphate acyltransferase: ST1E_0559.
Phosphatidylglycerophosphate <=> Phosphatidylglycerol. Phosphatidylglycerophosphate + H2O <=> Phosphatidylglycerol + Orthophosphate (R02029, EC 3.1.3.27). Catalysed by phosphatidylglycerophosphatase A: ST1E_0573.
CDP-diacylglycerol + Phosphatidylglycerol <=> Cardiolipin. Phosphatidylglycerol + CDP-diacylglycerol <=> Cardiolipin + CMP (R02030, EC 2.7.8.41). Catalysed by cardiolipin synthase (CMP-forming): ST1E_0455.
Cys-Gly <=> Glycine + L-Cysteine. Cys-Gly + H2O <=> L-Cysteine + Glycine (R00899, EC 3.4.11.1, 3.4.11.2). Catalysed by leucyl aminopeptidase: ST1E_0808; aminopeptidase N: ST1E_0691.
R-S-Cysteinylglycine <=> S-Substituted L-cysteine. R-S-Cysteinylglycine + H2O <=> S-Substituted L-cysteine + Glycine (R04951, EC 3.4.11.1, 3.4.11.2). Catalysed by leucyl aminopeptidase: ST1E_0808; aminopeptidase N: ST1E_0691.
ITP <=> IMP. ITP + H2O <=> IMP + Diphosphate (R00720, EC 3.6.1.66). Catalysed by XTP/dITP diphosphohydrolase: ST1E_0675.
ITP <=> IDP. ATP + IDP <=> ADP + ITP (R00722, EC 2.7.4.6). Catalysed by nucleoside-diphosphate kinase: ST1E_0734.
Acyl-[acyl-carrier protein] <=> trans-2,3-Dehydroacyl-[acyl-carrier protein]. Acyl-[acyl-carrier protein] + NADP+ <=> trans-2,3-Dehydroacyl-[acyl-carrier protein] + NADPH + H+ (R01404, EC 1.3.1.10). Catalysed by enoyl-[acyl-carrier protein] reductase I: ST1E_0023.
Deoxycytidine <=> dCMP. dCMP + H2O <=> Deoxycytidine + Orthophosphate (R01664, EC 3.1.3.5). Catalysed by 5'/3'-nucleotidase: ST1E_0560.
Pyridoxal <=> Pyridoxamine. Pyridoxamine + H2O + Oxygen <=> Pyridoxal + Ammonia + Hydrogen peroxide (R01710, EC 1.4.3.5). Catalysed by pyridoxamine 5'-phosphate oxidase: ST1E_0951.
Pyridoxal <=> Pyridoxine. Pyridoxine + Oxygen <=> Pyridoxal + Hydrogen peroxide (R01711, EC 1.4.3.5). Catalysed by pyridoxamine 5'-phosphate oxidase: ST1E_0951.
(R)-S-Lactoylglutathione <=> (R)-Lactate. (R)-S-Lactoylglutathione + H2O <=> Glutathione + (R)-Lactate (R01736, EC 3.1.2.6). Catalysed by hydroxyacylglutathione hydrolase: ST1E_0020.
Nicotinamide-beta-riboside <=> Nicotinamide D-ribonucleotide. Nicotinamide D-ribonucleotide + H2O <=> Nicotinamide-beta-riboside + Orthophosphate (R02323, EC 3.1.3.5). Catalysed by 5'/3'-nucleotidase: ST1E_0560.
Nicotinamide D-ribonucleotide <=> NAD+. ATP + Nicotinamide D-ribonucleotide <=> Diphosphate + NAD+ (R00137, EC 2.7.7.18). Catalysed by nicotinate-nucleotide adenylyltransferase: ST1E_0482.
Deoxyuridine <=> dUMP. dUMP + H2O <=> Deoxyuridine + Orthophosphate (R02102, EC 3.1.3.5). Catalysed by 5'/3'-nucleotidase: ST1E_0560.
3-Oxoacyl-[acyl-carrier protein] <=> (3R)-3-Hydroxyacyl-[acyl-carrier protein]. (3R)-3-Hydroxyacyl-[acyl-carrier protein] + NADP+ <=> 3-Oxoacyl-[acyl-carrier protein] + NADPH + H+ (R02767, EC 1.1.1.100). Catalysed by 3-oxoacyl-[acyl-carrier protein] reductase: ST1E_0826.
(3R)-3-Hydroxyacyl-[acyl-carrier protein] <=> trans-2,3-Dehydroacyl-[acyl-carrier protein]. (3R)-3-Hydroxyacyl-[acyl-carrier protein] <=> trans-2,3-Dehydroacyl-[acyl-carrier protein] + H2O (R10208, EC 4.2.1.59). Catalysed by 3-hydroxyacyl-[acyl-carrier-protein] dehydratase: ST1E_0643.
UDP-N-acetylmuramoyl-L-alanine <=> UDP-N-acetylmuramoyl-L-alanyl-D-glutamate. ATP + UDP-N-acetylmuramoyl-L-alanine + D-Glutamate <=> ADP + Orthophosphate + UDP-N-acetylmuramoyl-L-alanyl-D-glutamate (R02783, EC 6.3.2.9). Catalysed by UDP-N-acetylmuramoylalanine--D-glutamate ligase: ST1E_0982.
UDPMurNAc(oyl-L-Ala-D-gamma-Glu-L-Lys-D-Ala-D-Ala) <=> MurAc(oyl-L-Ala-D-gamma-Glu-L-Lys-D-Ala-D-Ala)-diphospho-undecaprenol. UDPMurNAc(oyl-L-Ala-D-gamma-Glu-L-Lys-D-Ala-D-Ala) + di-trans,poly-cis-Undecaprenyl phosphate <=> UMP + MurAc(oyl-L-Ala-D-gamma-Glu-L-Lys-D-Ala-D-Ala)-diphospho-undecaprenol (R05629, EC 2.7.8.13). Catalysed by phospho-N-acetylmuramoyl-pentapeptide-transferase: ST1E_0983.
MurAc(oyl-L-Ala-D-gamma-Glu-L-Lys-D-Ala-D-Ala)-diphospho-undecaprenol <=> Undecaprenyl-diphospho-N-acetylmuramoyl-(N-acetylglucosamine)-L-alanyl-gamma-D-glutamyl-L-lysyl-D-alanyl-D-alanine. MurAc(oyl-L-Ala-D-gamma-Glu-L-Lys-D-Ala-D-Ala)-diphospho-undecaprenol + UDP-N-acetyl-alpha-D-glucosamine <=> Undecaprenyl-diphospho-N-acetylmuramoyl-(N-acetylglucosamine)-L-alanyl-gamma-D-glutamyl-L-lysyl-D-alanyl-D-alanine + UDP (R05662, EC 2.4.1.227). Catalysed by UDP-N-acetylglucosamine--N-acetylmuramyl-(pentapeptide) pyrophosphoryl-undecaprenol N-acetylglucosamine transferase: ST1E_0980.
XTP <=> Xanthosine 5'-phosphate. XTP + H2O <=> Xanthosine 5'-phosphate + Diphosphate (R02720, EC 3.6.1.66). Catalysed by XTP/dITP diphosphohydrolase: ST1E_0675.
Pantetheine <=> Pantetheine 4'-phosphate. ATP + Pantetheine <=> ADP + Pantetheine 4'-phosphate (R02971, EC 2.7.1.33). Catalysed by type III pantothenate kinase: ST1E_0141.
3-Mercaptolactate <=> Mercaptopyruvate. 3-Mercaptolactate + NAD+ <=> Mercaptopyruvate + NADH + H+ (R03104, EC 1.1.1.27). Catalysed by L-lactate dehydrogenase: ST1E_0102.
UDP-N-acetylmuramoyl-L-alanine <=> UDP-N-acetylmuramate. ATP + UDP-N-acetylmuramate + L-Alanine <=> ADP + Orthophosphate + UDP-N-acetylmuramoyl-L-alanine (R03193, EC 6.3.2.8). Catalysed by UDP-N-acetylmuramate--alanine ligase: ST1E_0979.
3'-AMP <=> Adenosine. 3'-AMP + H2O <=> Adenosine + Orthophosphate (R01562, EC 3.1.3.6). Catalysed by 5'/3'-nucleotidase: ST1E_0560.
3'-UMP <=> Uridine. 3'-UMP + H2O <=> Uridine + Orthophosphate (R01877, EC 3.1.3.6). Catalysed by 5'/3'-nucleotidase: ST1E_0560.
Carbamate <=> Carbamoyl phosphate. ATP + Carbamate <=> ADP + Carbamoyl phosphate (R01395, EC 6.3.5.5). Catalysed by carbamoyl-phosphate synthase large subunit: ST1E_0411; carbamoyl-phosphate synthase small subunit: ST1E_0409.
Glutaminyl-tRNA <=> L-Glutamine. ATP + L-Glutamine + tRNA(Gln) <=> AMP + Diphosphate + Glutaminyl-tRNA (R03652, EC 6.1.1.18). Catalysed by glutaminyl-tRNA synthetase: ST1E_0940.
Glutaminyl-tRNA <=> L-Glutamyl-tRNA(Gln). Glutaminyl-tRNA + L-Glutamate + Orthophosphate + ADP <=> L-Glutamyl-tRNA(Gln) + L-Glutamine + ATP + H2O (R03905, EC 6.3.5.7). Catalysed by aspartyl-tRNA(Asn)/glutamyl-tRNA(Gln) amidotransferase subunit A: ST1E_0112; aspartyl-tRNA(Asn)/glutamyl-tRNA(Gln) amidotransferase subunit B: ST1E_0113; aspartyl-tRNA(Asn)/glutamyl-tRNA(Gln) amidotransferase subunit C: ST1E_0110.
3'-CMP <=> Cytidine. 3'-CMP + H2O <=> Cytidine + Orthophosphate (R02370, EC 3.1.3.6). Catalysed by 5'/3'-nucleotidase: ST1E_0560.
L-Selenomethionine <=> Selenomethionyl-tRNA(Met). ATP + L-Selenomethionine + tRNA(Met) <=> AMP + Diphosphate + Selenomethionyl-tRNA(Met) (R04773, EC 6.1.1.10). Catalysed by methionyl-tRNA synthetase: ST1E_0334.
Guanosine 3'-phosphate <=> Guanosine. Guanosine 3'-phosphate + H2O <=> Guanosine + Orthophosphate (R02148, EC 3.1.3.6). Catalysed by 5'/3'-nucleotidase: ST1E_0560.
(R)-Lipoate <=> Lipoyl-AMP. ATP + (R)-Lipoate <=> Diphosphate + Lipoyl-AMP (R07770, EC 6.3.1.20). Catalysed by lipoate---protein ligase: ST1E_0662.
(S)-2-Aminobutanoate <=> gamma-L-Glutamyl-L-2-aminobutyrate. ATP + L-Glutamate + (S)-2-Aminobutanoate <=> ADP + Orthophosphate + gamma-L-Glutamyl-L-2-aminobutyrate (R10993, EC 6.3.2.2). Catalysed by glutamate---cysteine ligase: ST1E_0303.
gamma-L-Glutamyl-L-2-aminobutyrate <=> Ophthalmate. ATP + gamma-L-Glutamyl-L-2-aminobutyrate + Glycine <=> ADP + Orthophosphate + Ophthalmate (R10994, EC 6.3.2.3). Catalysed by glutathione synthase: ST1E_0510.
(R)-Lipoate <=> Enzyme N6-(lipoyl)lysine. ATP + (R)-Lipoate + [Lipoyl-carrier protein]-L-lysine <=> Protein N6-(lipoyl)lysine + AMP + Diphosphate (R11143, EC 6.3.1.20). Catalysed by lipoate---protein ligase: ST1E_0662.
H. pylori KDO2-lipid IVA <=> Stearoyl-KDO2-lipid IVA. Octadecanoyl-[acyl-carrier protein] + H. pylori KDO2-lipid IVA <=> Stearoyl-KDO2-lipid IVA + Acyl-carrier protein (R12193, EC 2.3.1.-). Catalysed by Kdo2-lipid IVA lauroyltransferase/acyltransferase: ST1E_0129.
Acyl-[acyl-carrier protein] <=> Acyl phosphate. Acyl-[acyl-carrier protein] + Orthophosphate <=> Acyl phosphate + Acyl-carrier protein (R12240, EC 2.3.1.274). Catalysed by phosphate acyltransferase: ST1E_0830.
(R)-Lipoate <=> Lipoylprotein. ATP + (R)-Lipoate + Glycine cleavage system H <=> Lipoylprotein + AMP + Diphosphate (R12433, EC 6.3.1.20). Catalysed by lipoate---protein ligase: ST1E_0662.
Dihydrolipoate <=> Dihydrolipoyl-AMP. ATP + Dihydrolipoate <=> Dihydrolipoyl-AMP + Diphosphate (R12434). Catalysed by lipoate---protein ligase: ST1E_0662.
Acyl-[acyl-carrier protein] + Malonyl-[acyl-carrier protein] <=> 3-Oxoacyl-[acyl-carrier protein] + CO2 + Acyl-carrier protein (R02768, EC 2.3.1.179). Catalysed by 3-oxoacyl-[acyl-carrier-protein] synthase II: ST1E_0824.

[Other genes on the map]
ST1E_0287: F-type H+-transporting ATPase subunit a [K02108]
ST1E_0289: F-type H+-transporting ATPase subunit b [K02109]
ST1E_0288: F-type H+-transporting ATPase subunit c [K02110]
ST1E_0293: F-type H+/Na+-transporting ATPase subunit alpha [K02111; EC 7.1.2.2, 7.2.2.1]
ST1E_0296: F-type H+/Na+-transporting ATPase subunit beta [K02112; EC 7.1.2.2, 7.2.2.1]
ST1E_0291: F-type H+-transporting ATPase subunit delta [K02113]
ST1E_0298: F-type H+-transporting ATPase subunit epsilon [K02114]
ST1E_0295: F-type H+-transporting ATPase subunit gamma [K02115]
ST1E_0155: penicillin-binding protein 1A [K05366; EC 2.4.99.28, 3.4.16.4]
ST1E_0105: penicillin-binding protein 2 [K05515; EC 3.4.16.4]
ST1E_0138: serine-type D-Ala-D-Ala carboxypeptidase (penicillin-binding protein 5/6) [K07258; EC 3.4.16.4]

[Modules complete in this genome]
Shikimate pathway, phosphoenolpyruvate + erythrose-4P => chorismate (M00022)
Tryptophan biosynthesis, chorismate => tryptophan (M00023)
Phenylalanine biosynthesis, chorismate => phenylpyruvate => phenylalanine (M00024)
Tyrosine biosynthesis, chorismate => HPP => tyrosine (M00025)
Histidine biosynthesis, PRPP => histidine (M00026)
Ornithine biosynthesis, glutamate => ornithine (M00028)
De novo purine biosynthesis, PRPP + glutamine => IMP (M00048)
Adenine ribonucleotide biosynthesis, IMP => ADP,ATP (M00049)
Guanine ribonucleotide biosynthesis, IMP => GDP,GTP (M00050)
Pyrimidine ribonucleotide biosynthesis, UMP => UDP/UTP,CDP/CTP (M00052)
Deoxyribonucleotide biosynthesis, ADP/GDP/CDP/UDP => dATP/dGTP/dCTP/dUTP (M00053)
CMP-KDO biosynthesis, ribulose-5P => CMP-KDO (M00063)
NADH:quinone oxidoreductase, prokaryotes (M00144)
PRPP biosynthesis, ribose-5P => PRPP (M00005)
Glutathione biosynthesis, glutamate => glutathione (M00118)
Pentose phosphate pathway, non-oxidative phase, fructose-6P => ribose-5P (M00007)
Lysine biosynthesis, succinyl-DAP pathway, aspartate => lysine (M00016)
Coenzyme A biosynthesis, pantothenate => CoA (M00120)
F-type ATPase, prokaryotes and chloroplasts (M00157)
Leucine biosynthesis, 2-oxoisovalerate => 2-oxoisocaproate (M00432)
Fatty acid biosynthesis, initiation (M00082)
Fatty acid biosynthesis, elongation (M00083)
Pyruvate oxidation, pyruvate => acetyl-CoA (M00307)
Pyrimidine deoxyribonucleotide biosynthesis, UDP => dTTP (M00938)
UDP-GlcNAc biosynthesis, prokaryotes, Fru-6P => UDP-GlcNAc (M00909)
UDP-MurNAc biosynthesis, Fru-6P => UDP-MurNAc (M00995)
PreQ1 biosynthesis, GTP => 7-Aminomethyl-7-deazaguanine (M00988)

[Related pathways]
Glycolysis / Gluconeogenesis; Citrate cycle (TCA cycle); Pentose phosphate pathway; Fructose and mannose metabolism; Fatty acid biosynthesis; Ubiquinone and other terpenoid-quinone biosynthesis; Oxidative phosphorylation; Arginine biosynthesis; Purine metabolism; Pyrimidine metabolism; Alanine, aspartate and glutamate metabolism; Glycine, serine and threonine metabolism; Monobactam biosynthesis; Cysteine and methionine metabolism; Valine, leucine and isoleucine degradation; Valine, leucine and isoleucine biosynthesis; Lysine biosynthesis; Lysine degradation; Histidine metabolism; Tyrosine metabolism; Phenylalanine metabolism; Phenylalanine, tyrosine and tryptophan biosynthesis; Novobiocin biosynthesis; Selenocompound metabolism; D-Amino acid metabolism; Glutathione metabolism; Amino sugar and nucleotide sugar metabolism; Lipopolysaccharide biosynthesis; O-Antigen nucleotide sugar biosynthesis; Peptidoglycan biosynthesis; Teichoic acid biosynthesis; Glycerolipid metabolism; Inositol phosphate metabolism; Glycerophospholipid metabolism; Pyruvate metabolism; Glyoxylate and dicarboxylate metabolism; Propanoate metabolism; C5-Branched dibasic acid metabolism; One carbon pool by folate; Methane metabolism; Carbon fixation by Calvin cycle; Other carbon fixation pathways; Thiamine metabolism; Riboflavin metabolism; Vitamin B6 metabolism; Nicotinate and nicotinamide metabolism; Pantothenate and CoA biosynthesis; Biotin metabolism; Lipoic acid metabolism; Folate biosynthesis; Porphyrin metabolism; Terpenoid backbone biosynthesis; Carotenoid biosynthesis; Biosynthesis of various plant secondary metabolites
